Biotin metabolism in Clostridioides difficile CD196
Subsystem of 645462.3 (emmamglass/PATHGENN), a genome-scale metabolic model of Clostridioides difficile CD196. It holds 3 reactions and 4 genes.
The model file names no subsystems; reactions are grouped by the subsystem or pathway that their identifiers have in BiGG, VMH, KEGG or MetaCyc, so a group may be only a fragment of its pathway.
Identifiers like wci:WS105_0555 are KEGG genes, often of other species, which seem to stand in for this genome's matching genes.

1. Biotin:CoA ligase (AMP-forming) (rxn00792_c), EC 6.2.1.11, 6.3.4.10, 6.3.4.11
   BIOT + ATP -> Biotinyl-5-AMP + PPi  (cytosol)
   Genes: wci:WS105_0555 or hwc:Hqrw_3305 or cdc:CD196_3349

2. Biotinyl-5'-AMP:apo-[carboxylase] ligase (AMP-forming) (rxn06864_c), EC 6.3.4.10, 6.3.4.11, 6.3.4.15
   Apo-[carboxylase] + Biotinyl-5-AMP <-> Holo-[carboxylase] + AMP + 2 H+  (cytosol)
   Genes: wci:WS105_0555 or hwc:Hqrw_3305 or cdc:CD196_3349

3. 7,8-Diaminononanoate:carbon-dioxide cyclo-ligase (rxn27785_c), EC 6.3.3.3
   7-8-Diaminononanoate + ATP + CO2 -> Dethiobiotin + ADP + Phosphate + 3 H+  (cytosol)
   Genes: sgl:SG1466